aerobic respiration I (cytochrome c) in an organism or community that the file does not name
Subsystem of BL (cumbof/muODE), a genome-scale metabolic model of an organism or community that the file does not name. It holds 7 reactions and 2 genes.

1. fumarate reductase (rxn08527_c0), EC 1.3.5.1
   Fumarate + Menaquinol 8 -> Succinate + Menaquinone 8  (cytosol)
   Genes: CP001095_1_1756 or CP001095_1_911

2. fumarate reductase complex (i.e. FRD, involved in anaerobic respiration, repressed in aerobic respiration) (rxn09272_c0), EC 1.3.5.1
   Succinate + Ubiquinone-8 -> Fumarate + Ubiquinol-8  (cytosol)
   Genes: CP001095_1_1756 or CP001095_1_911

3. fumarate reductase (rxn08528_c0), EC 1.3.5.1
   Fumarate + 2-Demethylmenaquinol 8 -> Succinate + 2-Demethylmenaquinone 8  (cytosol)
   Genes: CP001095_1_1756 or CP001095_1_911

4. Succinic dehydrogenase (rxn09417_c0), EC 1.3.5.1
   Succinate + Ubiquinone-6 -> Fumarate + Ubiquinol-6  (cytosol)
   Genes: CP001095_1_1756 or CP001095_1_911

5. fumarate reductase (rxn10619_c0), EC 1.3.5.1
   Fumarate + Menaquinol6 -> Succinate + Menaquinone6  (cytosol)
   Genes: CP001095_1_1756 or CP001095_1_911

6. succinate dehydrogenase (menaquinol 7:0 proton) (rxn13706_c0), EC 1.3.5.1
   Fumarate [cytosol] + mql7 [extracellular space] <-> Succinate [cytosol] + Menaquinone 7 [extracellular space]
   Genes: CP001095_1_1756 or CP001095_1_911

7. succinate dehydrogenase (methylmenaquinol 7: 0proton) (rxn13707_c0), EC 1.3.5.1
   Fumarate [cytosol] + methymenaquinol 7 [extracellular space] -> Succinate [cytosol] + methylmenaquinone 7 [extracellular space]
   Genes: CP001095_1_1756 or CP001095_1_911